Glycolysis / Gluconeogenesis in Levilactobacillus brevis EW
Subsystem of Lactobacillus brevis EW (Tjmoutinho/Lactobacillus), a genome-scale metabolic model of Levilactobacillus brevis EW. It holds 22 reactions and 34 genes.
The model file names no subsystems; reactions are grouped by the subsystem or pathway that their identifiers have in BiGG, VMH, KEGG or MetaCyc, so a group may be only a fragment of its pathway.

1. ITP:oxaloacetate carboxy-lyase (adding ITP; phosphoenolpyruvate-forming), EC 4.1.1.32
   Oxaloacetate + ITP <=> CO2 + Phosphoenolpyruvate + IDP  (cytosol)
   Genes: 1350467_._3_._peg_._383

2. ATP:pyruvate 2-O-phosphotransferase, EC 2.7.1.40
   ATP + Pyruvate <=> ADP + Phosphoenolpyruvate + H+  (cytosol)
   Genes: 1350467_._3_._peg_._154

3. 2-phospho-D-glycerate hydro-lyase (phosphoenolpyruvate-forming), EC 4.2.1.11
   2-Phospho-D-glycerate <=> H2O + Phosphoenolpyruvate  (cytosol)
   Genes: 1350467_._3_._peg_._795

4. Salicin 6-phosphate glucohydrolase, EC 3.2.1.86
   H2O + Salicin-6P => beta-D-Glucose 6-phosphate + Saligenin  (cytosol)
   Genes: 1350467_._3_._peg_._999 or 1350467_._3_._peg_._999

5. beta-D-Glucose 6-phosphate ketol-isomerase, EC 5.3.1.9
   beta-D-Glucose 6-phosphate <=> D-fructose-6-phosphate  (cytosol)
   Genes: 1350467_._3_._peg_._721

6. ATP:beta-D-glucose 6-phosphotransferase, EC 2.7.1.1, 2.7.1.2
   ATP + beta-D-Glucose <=> ADP + H+ + beta-D-Glucose 6-phosphate  (cytosol)
   Genes: 1350467_._3_._peg_._413

7. alpha-D-Glucose 6-phosphate ketol-isomerase, EC 5.1.3.15, 5.3.1.9
   D-glucose-6-phosphate <=> beta-D-Glucose 6-phosphate  (cytosol)
   Genes: 1350467_._3_._peg_._721

8. D-Glyceraldehyde-3-phosphate:NAD+ oxidoreductase(phosphorylating), EC 1.2.1.12, 1.2.1.59
   NAD + Phosphate + Glyceraldehyde3-phosphate <=> NADH + H+ + 1,3-Bisphospho-D-glycerate  (cytosol)
   Genes: 1350467_._3_._peg_._798

9. ATP:3-phospho-D-glycerate 1-phosphotransferase, EC 2.7.2.3
   ATP + 3-Phosphoglycerate <=> ADP + 1,3-Bisphospho-D-glycerate  (cytosol)
   Genes: 1350467_._3_._peg_._797

10. GTP:oxaloacetate carboxy-lyase (adding GTP;phosphoenolpyruvate-forming), EC 4.1.1.32
   Oxaloacetate + GTP => CO2 + GDP + Phosphoenolpyruvate  (cytosol)
   Genes: 1350467_._3_._peg_._383

11. (S)-Lactate:NAD+ oxidoreductase, EC 1.1.1.27
   NAD + L-Lactate <=> NADH + Pyruvate + H+  (cytosol)
   Genes: (1350467_._3_._peg_._2585 or 1350467_._3_._peg_._937) or (1350467_._3_._peg_._2585 or 1350467_._3_._peg_._937)

12. pyruvate:thiamin diphosphate acetaldehydetransferase (decarboxylating), EC 1.2.4.1, 2.2.1.6, 4.1.1.1
   Pyruvate + TPP + H+ => CO2 + 2-Hydroxyethyl-ThPP  (cytosol)
   Genes: 1350467_._3_._peg_._970 or (1350467_._3_._peg_._2581 and 1350467_._3_._peg_._2582)

13. 2-(alpha-Hydroxyethyl)thiamine diphosphate:lipoamide, EC 1.2.4.1
   Lipoamide + 2-Hydroxyethyl-ThPP <=> TPP + S-Acetyldihydrolipoamide  (cytosol)
   Genes: 1350467_._3_._peg_._2581 and 1350467_._3_._peg_._2582

14. acetyl-CoA:enzyme N6-(dihydrolipoyl)lysine S-acetyltransferase, EC 2.3.1.12
   Acetyl-CoA + Dihydrolipoamide <=> CoA + S-Acetyldihydrolipoamide  (cytosol)
   Genes: 1350467_._3_._peg_._2583

15. D-glyceraldehyde-3-phosphate aldose-ketose-isomerase, EC 5.3.1.1
   Glyceraldehyde3-phosphate <=> Glycerone-phosphate  (cytosol)
   Genes: 1350467_._3_._peg_._796

16. D-Glucose-1-phosphate:D-glucose-1-phosphate 6-phosphotransferase, EC 2.7.1.41
   2 H+ + 2 Glucose-1-phosphate <=> D-Glucose + alpha-D-glucose-1,6-biphosphate  (cytosol)
   Genes: 1350467_._3_._peg_._1024 or 1350467_._3_._peg_._1144 or 1350467_._3_._peg_._1345 or 1350467_._3_._peg_._1359

17. D-glucose 1-epimerase, EC 5.1.3.3
   D-Glucose <=> beta-D-Glucose  (cytosol)
   Genes: 1350467_._3_._peg_._1110 or 1350467_._3_._peg_._2036

18. Arbutin 6-phosphate glucohydrolase, EC 3.2.1.86
   H2O + Arbutin-6P => Quinol + beta-D-Glucose 6-phosphate  (cytosol)
   Genes: 1350467_._3_._peg_._999 or 1350467_._3_._peg_._999

19. 2-Phospho-D-glycerate 2,3-phosphomutase, EC 5.4.2.1, 5.4.2.11, 5.4.2.12
   2-Phospho-D-glycerate <=> 3-Phosphoglycerate  (cytosol)
   Genes: 1350467_._3_._peg_._1869 or 1350467_._3_._peg_._1896 or 1350467_._3_._peg_._891

20. Ethanol:NAD+ oxidoreductase, EC 1.1.1.1, 1.1.1.71
   NAD + Ethanol <=> NADH + H+ + Acetaldehyde  (cytosol)
   Genes: (1350467_._3_._peg_._1217 or 1350467_._3_._peg_._1373 or 1350467_._3_._peg_._1590 or 1350467_._3_._peg_._1727 or 1350467_._3_._peg_._282 or 1350467_._3_._peg_._435) or (1350467_._3_._peg_._1217 or 1350467_._3_._peg_._1373 or 1350467_._3_._peg_._1590 or 1350467_._3_._peg_._1727 or 1350467_._3_._peg_._282 or 1350467_._3_._peg_._435)

21. Acetaldehyde:NAD+ oxidoreductase, EC 1.2.1.3, 1.2.1.5
   H2O + NAD + Acetaldehyde => NADH + Acetate + 2 H+  (cytosol)
   Genes: 1350467_._3_._peg_._1399

22. alpha-D-Glucose 1-phosphate 1,6-phosphomutase, EC 5.4.2.2, 5.4.2.5
   Glucose-1-phosphate <=> D-glucose-6-phosphate  (cytosol)
   Genes: 1350467_._3_._peg_._2037 or (1350467_._3_._peg_._2015 or 1350467_._3_._peg_._2417)